De Novo Triacylglycerol Biosynthesis TG(22:0/18:0/i-22:0) (SMP0106170, PW107211)

Organism: Rattus norvegicus
Category: Metabolic

Description:
A triglyceride (TG, triacylglycerol, TAG, or triacylglyceride) is an ester derived from glycerol and three fatty acids. Triglycerides are the main constituents of body fat in humans and other animals, as well as vegetable fat. They are also present in the blood to enable the bidirectional transference of adipose fat and blood glucose from the liver, and are a major component of human skin oils (Wikipedia). De novo biosynthesis of triglycerides is also known as the phosphatidic acid pathway, and it is mainly associated with the liver and adipose tissue. All membrane-localized enzymes are coloured dark green in the image. First, dihydroxyacetone phosphate (or glycerone phosphate) from glycolysis is used by the cytosolic enzyme glycerol-3-phosphate dehydrogenase [NAD(+)] to synthesize sn-glycerol 3-phosphate. Second, the mitochondrial outer membrane enzyme glycerol-3-phosphate acyltransferase esterifies an acyl-group to the sn-1 position of sn-glycerol 3-phosphate to form 1-acyl-sn-glycerol 3-phosphate (lysophosphatidic acid or LPA). The next three steps are localized to the endoplasmic reticulum membrane. The enzyme 1-acyl-sn-glycerol-3-phosphate acyltransferase converts LPA into phosphatidic acid (1,2-diacyl-sn-glycerol 3-phosphate) by esterifying an acyl-group to the sn-2 position of the glycerol backbone. Next, magnesium-dependent phosphatidate phosphatase catalyzes the conversion of phosphatidic acid into diacylglycerol. Last, the enzyme diacylglycerol O-acyltransferase synthesizes triacylglycerol from diacylglycerol and a fatty acyl-CoA.

Proteins:
Glycerol-3-phosphate dehydrogenase [NAD(+)] (Gpd1l, D3ZAP9); Glycerol-3-phosphate acyltransferase 2, mitochondrial (Gpat2, D3ZI76); 1-acylglycerol-3-phosphate O-acyltransferase 1; Lipin 2; Diacylglycerol O-acyltransferase 1 (Dgat1, Q9ERM3)

Metabolites:
Coenzyme A; DG(22:0/18:0/0:0); Dihydroxyacetone phosphate; Docosanoyl-CoA; Glycerol 3-phosphate; Hydrogen Ion; Isodocosanoyl-CoA; LPA(22:0/0:0); NAD; NADH; PA(22:0/18:0); Phosphate; Stearoyl-CoA; TG(22:0/18:0/i-22:0); Water

Steps:
1. NADH + Dihydroxyacetone phosphate + Hydrogen Ion => NAD + Glycerol 3-phosphate; catalyst: Glycerol-3-phosphate dehydrogenase [NAD(+)], cytoplasmic (Gpd1l)
2. Docosanoyl-CoA + Glycerol 3-phosphate => Coenzyme A + LPA(22:0/0:0); catalyst: Glycerol-3-phosphate acyltransferase 2, mitochondrial (Gpat2)
3. Transport: LPA(22:0/0:0) [Mitochondrial Outer Membrane] => LPA(22:0/0:0) [Endoplasmic Reticulum Membrane]
4. Stearoyl-CoA + LPA(22:0/0:0) => Coenzyme A + PA(22:0/18:0); catalyst: 1-acylglycerol-3-phosphate O-acyltransferase 1
5. Water + PA(22:0/18:0) => DG(22:0/18:0/0:0) + Phosphate; catalyst: Lipin 2
6. Isodocosanoyl-CoA + DG(22:0/18:0/0:0) => Coenzyme A + TG(22:0/18:0/i-22:0); catalyst: Diacylglycerol O-acyltransferase (Dgat1)

Linked pathways:
Glycolysis via Dihydroxyacetone phosphate